# Sulfur relay system - Pasteurella multocida subsp. multocida Pm70
KEGG pathway pmu04122
Organism: Pasteurella multocida subsp. multocida Pm70 (Prokaryotes > Bacteria > other Gammaproteobacteria > Pasteurella)
The steps and any description are KEGG's general ones. This genome's genes are matched to them by orthology.
Class: Genetic Information Processing > Folding, sorting and degradation

Interactions and regulation (reference wiring, genes placed by orthology):
- nifS_1 activates PM1496 [tusA].
- PM1496 [tusA] activates PM1351 [tusD].
- PM1351 [tusD] activates PM1352 [tusC] and PM0401 [tusE].
- PM0401 [tusE] activates PM1336 [mnmA] by binding.
- moaD binds moeB.
- moaD activates moaE.
- nifS_1 activates moeB.
- PM1353 [tusB] activates PM1352 [tusC].
- nifS_1 activates thiI.

Genes:
- nifS_1 (PM0318): NifS [K04487; EC 2.8.1.7]
- PM1496: unknown [K04085; EC 2.8.1.-]
- PM1353: unknown [K07237]
- PM1352: unknown [K07236]
- PM1351: unknown [K07235; EC 2.8.1.-]
- PM0401: unknown [K11179; EC 2.8.1.-]
- PM1336: unknown [K00566; EC 2.8.1.13]
- moaE (PM0622): MoaE [K03635; EC 2.8.1.12]
- moaA (PM0625): MoaA [K03639; EC 4.1.99.22]
- moaD (PM0623): MoaD [K03636]
- moeB (PM0695): MoeB [K21029; EC 2.7.7.80]
- moaC (PM0624): MoaC [K03637; EC 4.6.1.17]
- mog (PM2003): Mog [K03831; EC 2.7.7.75]
- thiI (PM0535): ThiI [K03151; EC 2.8.1.4]
